Aminoacyl-tRNA biosynthesis in Propionibacterium acnes TypeIA2 P.acn17
Subsystem of Path2Models BMID000000141752, a genome-scale metabolic model of Propionibacterium acnes TypeIA2 P.acn17. It holds 26 reactions and 51 genes.
The model assigns no subsystems; reactions are grouped by the KEGG pathway of their KEGG reaction, so a group may be only a fragment of its pathway. Arrows are two-way because the pipeline did not curate directions.

- (6S)-5,6,7,8-tetrahydrofolate + N-formylmethionyl-tRNA(fMet) <=> 10-formyltetrahydrofolate(2-) + Met-tRNA(Met) in the intracellular. 10-Formyltetrahydrofolate:L-methionyl-tRNA N-formyltransferase (EC 2.1.2.9), encoded by TIA2EST22_05945.
- H(+) + diphosphate(3-) + AMP + Met-tRNA(Met) <=> ATP + L-methionine zwitterion + tRNA(Met) in the intracellular. L-Methionine:tRNAMet ligase (AMP-forming) (EC 6.1.1.10), encoded by TIA2EST22_08485 or MetaCyc_GJTL_1688_MONOMER.
- H(+) + ATP + L-cysteine zwitterion + tRNA(Cys) <=> diphosphate(3-) + AMP + L-cysteinyl-tRNA(Cys) in the intracellular. L-Cysteine:tRNA(Cys) ligase (AMP-forming) (EC 6.1.1.16), encoded by TIA2EST22_01895 or MetaCyc_GJTL_365_MONOMER.
- ATP + L-glutamate + tRNA(Glu) <=> diphosphate(3-) + AMP + L-glutamyl-tRNA(Glu) in the intracellular. L-glutamate:tRNA(Glu) ligase (AMP-forming) (EC 6.1.1.17, 6.1.1.24), encoded by TIA2EST22_06905 or TIA2EST22_09145 or MetaCyc_GJTL_1369_MONOMER or MetaCyc_GJTL_1820_MONOMER.
- H2O + ATP + L-glutamine zwitterion + L-glutamyl-tRNA(Glu) <=> 2 H(+) + ADP + L-glutamate + Gln-tRNA(Gln) + phosphate in the intracellular. Glu-tRNA(Gln):L-glutamine amido-ligase(ADP-forming) (EC 6.3.5.7), encoded by TIA2EST22_05575 or TIA2EST22_05580 or TIA2EST22_05585 or MetaCyc_GJTL_1101_MONOMER or MetaCyc_GJTL_1102_MONOMER or MetaCyc_GJTL_1103_MONOMER.
- H(+) + diphosphate(3-) + AMP + Gln-tRNA(Gln) <=> ATP + L-glutamine zwitterion + tRNA(Gln) in the intracellular. L-Glutamine:tRNA(Gln) ligase (AMP-forming) (EC 6.1.1.18), encoded by TIA2EST22_09150 or MetaCyc_GJTL_1821_MONOMER.
- H2O + ATP + L-glutamine zwitterion + L-aspartyl-tRNA(Asn) <=> 2 H(+) + ADP + L-glutamate + Asn-tRNA(Asn) + phosphate in the intracellular. Asp-tRNA(Asn):L-glutamine amido-ligase (ADP-forming) (EC 6.3.5.6), encoded by TIA2EST22_05575 or TIA2EST22_05580 or TIA2EST22_05585 or MetaCyc_GJTL_1101_MONOMER.
- H(+) + diphosphate(3-) + AMP + Asn-tRNA(Asn) <=> L-asparagine zwitterion + ATP + tRNA(Asn) in the intracellular. L-Asparagine:tRNA(Asn) ligase (AMP-forming) (EC 6.1.1.22), no gene assigned.
- ATP + L-aspartate(1-) + tRNA(Asn) <=> diphosphate(3-) + AMP + L-aspartyl-tRNA(Asn) in the intracellular. L-Aspartate:tRNAAsp ligase (AMP-forming) (EC 6.1.1.-, 6.1.1.23), encoded by MetaCyc_GJTL_1152_MONOMER.
- ATP + L-aspartate(1-) + tRNA(Asp) <=> diphosphate(3-) + AMP + L-aspartyl-tRNA(Asn) in the intracellular. L-Aspartate:tRNA(Asp) ligase (AMP-forming) (EC 6.1.1.12, 6.1.1.23), encoded by TIA2EST22_05840 or MetaCyc_GJTL_1152_MONOMER.
- H(+) + diphosphate(3-) + AMP + L-isoleucyl-tRNA(Ile) <=> L-isoleucine zwitterion + ATP + tRNA(Ile) in the intracellular. L-Isoleucine:tRNA(Ile) ligase (AMP-forming) (EC 6.1.1.5), encoded by TIA2EST22_01110 or MetaCyc_GJTL_211_MONOMER.
- H(+) + diphosphate(3-) + AMP + L-histidyl-tRNA(His) <=> L-histidine zwitterion + ATP + tRNA(His) in the intracellular. L-Histidine:tRNA(His) ligase (AMP-forming) (EC 6.1.1.21), encoded by TIA2EST22_05810 or MetaCyc_GJTL_1146_MONOMER.
- H(+) + diphosphate(3-) + AMP + L-phenylalanyl-tRNA(Phe) <=> ATP + tRNA(Phe) + L-phenylalanine in the intracellular. L-Phenylalanine:tRNA(Ala) ligase (AMP-forming) (EC 6.1.1.20), encoded by TIA2EST22_07020 or TIA2EST22_07025 or MetaCyc_GJTL_1395_MONOMER or MetaCyc_GJTL_1396_MONOMER.
- 2 H(+) + diphosphate(3-) + AMP + Arg-tRNA(Arg) <=> ATP + L-argininium(1+) + tRNA(Arg) in the intracellular. L-Arginine:tRNA(Arg) ligase (AMP-forming) (EC 6.1.1.19), encoded by TIA2EST22_10380 or MetaCyc_GJTL_2060_MONOMER.
- H(+) + diphosphate(3-) + AMP + glycyl-tRNA(Gly) <=> glycine + ATP + tRNA(Gly) in the intracellular. glycine:tRNA(Gly) ligase (AMP-forming) (EC 6.1.1.14), encoded by TIA2EST22_04715 or MetaCyc_GJTL_925_MONOMER.
- H(+) + diphosphate(3-) + AMP + L-seryl-tRNA(Ser) <=> ATP + L-serine + tRNA(Ser) in the intracellular. L-Serine:tRNA(Ser) ligase (AMP-forming) (EC 6.1.1.11), encoded by TIA2EST22_10860 or MetaCyc_GJTL_2160_MONOMER.
- H(+) + ATP + L-serine + tRNA(Sec) <=> diphosphate(3-) + AMP + L-seryl-tRNA(Sec) in the intracellular. L-serine:tRNASec ligase (AMP-forming) (EC 6.1.1.11), encoded by TIA2EST22_10860 or MetaCyc_GJTL_2160_MONOMER.
- H(+) + diphosphate(3-) + AMP + L-valyl-tRNA(Val) <=> L-valine zwitterion + ATP + tRNA(Val) in the intracellular. L-Valine:tRNAVal ligase (AMP-forming) (EC 6.1.1.9), encoded by TIA2EST22_07860 or MetaCyc_GJTL_1558_MONOMER.
- H(+) + diphosphate(3-) + AMP + Ala-tRNA(Ala) <=> ATP + L-alanine zwitterion + tRNA(Ala) in the intracellular. L-Alanine:tRNA(Ala) ligase (AMP-forming) (EC 6.1.1.7), encoded by TIA2EST22_05855 or MetaCyc_GJTL_1155_MONOMER.
- H(+) + ATP + L-lysinium(1+) + MNXM95609 <=> diphosphate(3-) + AMP + L-lysyl-tRNA(Lys) in the intracellular. L-Lysine:tRNALys ligase (AMP-forming) (EC 6.1.1.6), encoded by TIA2EST22_00915 or TIA2EST22_07940 or MetaCyc_GJTL_179_MONOMER or MetaCyc_GJTL_1576_MONOMER.
- H(+) + diphosphate(3-) + AMP + Leu-tRNA(Leu) <=> L-leucine zwitterion + ATP + tRNA(Leu) in the intracellular. L-Leucine:tRNA(Leu) ligase (AMP-forming) (EC 6.1.1.4), encoded by TIA2EST22_04445 or MetaCyc_GJTL_873_MONOMER.
- H(+) + diphosphate(3-) + AMP + L-threonyl-tRNA(Thr) <=> L-threonine zwitterion + ATP + tRNA(Thr) in the intracellular. L-Threonine:tRNA(Thr) ligase (AMP-forming) (EC 6.1.1.3), encoded by TIA2EST22_05345 or MetaCyc_GJTL_1055_MONOMER.
- H(+) + diphosphate(3-) + AMP + L-tryptophyl-tRNA(Trp) <=> ATP + tRNA(Trp) + L-tryptophan zwitterion in the intracellular. L-Tryptophan -tRNA(Trp) ligase (AMP-forming) (EC 6.1.1.2), encoded by TIA2EST22_06610 or MetaCyc_GJTL_1309_MONOMER.
- H(+) + diphosphate(3-) + AMP + L-tyrosyl-tRNA(Tyr) <=> ATP + L-tyrosine zwitterion + tRNA(Tyr) in the intracellular. L-Tyrosine:tRNA(Tyr) ligase (AMP-forming) (EC 6.1.1.1), encoded by TIA2EST22_07000 or MetaCyc_GJTL_1391_MONOMER.
- H(+) + diphosphate(3-) + AMP + L-prolyl-tRNA(Pro) <=> L-proline + ATP + tRNA(Pro) in the intracellular. L-proline:tRNA(Pro) ligase (AMP-forming) (EC 6.1.1.15), encoded by TIA2EST22_07520 or MetaCyc_GJTL_1494_MONOMER.
- H(+) + ATP + tRNA(Gln) + L-glutamate <=> diphosphate(3-) + AMP + L-glutamyl-tRNA(Glu) in the intracellular. L-Glutamate:tRNA(Gln) ligase (AMP-forming) (EC 6.1.1.24), encoded by MetaCyc_GJTL_1820_MONOMER.

Genes: TIA2EST22_05945, TIA2EST22_06905, TIA2EST22_09145, MetaCyc_GJTL_1369_MONOMER, MetaCyc_GJTL_1820_MONOMER, TIA2EST22_01110, MetaCyc_GJTL_211_MONOMER, TIA2EST22_05810, MetaCyc_GJTL_1146_MONOMER, TIA2EST22_07020, TIA2EST22_07025, MetaCyc_GJTL_1395_MONOMER, MetaCyc_GJTL_1396_MONOMER, TIA2EST22_10380, MetaCyc_GJTL_2060_MONOMER, TIA2EST22_09150, MetaCyc_GJTL_1821_MONOMER, TIA2EST22_01895, MetaCyc_GJTL_365_MONOMER, TIA2EST22_04715, MetaCyc_GJTL_925_MONOMER, TIA2EST22_05840, MetaCyc_GJTL_1152_MONOMER, TIA2EST22_10860, MetaCyc_GJTL_2160_MONOMER, TIA2EST22_08485, MetaCyc_GJTL_1688_MONOMER, TIA2EST22_07860, MetaCyc_GJTL_1558_MONOMER, TIA2EST22_05855, MetaCyc_GJTL_1155_MONOMER, TIA2EST22_00915, TIA2EST22_07940, MetaCyc_GJTL_179_MONOMER, MetaCyc_GJTL_1576_MONOMER, TIA2EST22_04445, MetaCyc_GJTL_873_MONOMER, TIA2EST22_05345, MetaCyc_GJTL_1055_MONOMER, TIA2EST22_06610, MetaCyc_GJTL_1309_MONOMER, TIA2EST22_07000, MetaCyc_GJTL_1391_MONOMER, TIA2EST22_07520, MetaCyc_GJTL_1494_MONOMER, TIA2EST22_05575, TIA2EST22_05580, TIA2EST22_05585, MetaCyc_GJTL_1101_MONOMER, MetaCyc_GJTL_1102_MONOMER, MetaCyc_GJTL_1103_MONOMER